2'-deoxy-alpha-D-ribose 1-phosphate degradation in an organism or community that the file does not name
Subsystem of agita_genomic (mishakula-group/Dechloromonas_agitata_GSM), a genome-scale metabolic model of an organism or community that the file does not name. It holds 3 reactions and 1 gene.

reaction | equation | compartment | EC | gene rule | PMID
rxn00778_c0: D-Ribose 1,5-phosphomutase | Ribose 1-phosphate-c0 ⇌ ribose-5-phosphate | cytosol | 5.4.2.2, 2.7.5.1 | NZ_KI912532_1_3613398_3614762 | -
PPM2: 2-deoxy-D-ribose 1-phosphate 1,5-phosphomutase | deoxyribose-1-phosphate-c0 ⇌ deoxyribose-5-phosphate-c0 | cytosol | 5.4.2.7, 2.7.5.6 | - | -
rxn15115_c0: D-Ribose 1,5-phosphomutase | Ribose 1-phosphate-c0 ⇌ alpha-D-Ribose 5-phosphate-c0 | cytosol | 5.4.2.2, 2.7.5.1 | NZ_KI912532_1_3613398_3614762 | -